A KEGG organism pathway
Organism: Mycolicibacterium gilvum Spyr1 (Prokaryotes > Bacteria > Actinomycetota > Mycolicibacterium)
The steps and any description are KEGG's general ones. This genome's genes are matched to them by orthology.

## Reaction sequence 1
1) L-Glutamate => N-Acetyl-L-glutamate. Acetyl-CoA + L-Glutamate <=> CoA + N-Acetyl-L-glutamate (R00259, EC 2.3.1.1). Catalysed by amino-acid N-acetyltransferase: Mspyr1_33350; glutamate N-acetyltransferase / amino-acid N-acetyltransferase: Mspyr1_28710; N-acetylglutamate synthase: Mspyr1_06030.
2) N-Acetyl-L-glutamate => N-Acetyl-L-glutamate 5-phosphate. ATP + N-Acetyl-L-glutamate <=> ADP + N-Acetyl-L-glutamate 5-phosphate (R02649, EC 2.7.2.8). Catalysed by acetylglutamate kinase: Mspyr1_28700.
3) N-Acetyl-L-glutamate 5-phosphate => N-Acetyl-L-glutamate 5-semialdehyde. N-Acetyl-L-glutamate 5-semialdehyde + Orthophosphate + NADP+ <=> N-Acetyl-L-glutamate 5-phosphate + NADPH + H+ (R03443, EC 1.2.1.38). Catalysed by N-acetyl-gamma-glutamyl-phosphate reductase: Mspyr1_28720.
4) N-Acetyl-L-glutamate 5-semialdehyde => N-Acetylornithine. N-Acetylornithine + 2-Oxoglutarate <=> N-Acetyl-L-glutamate 5-semialdehyde + L-Glutamate (R02283, EC 2.6.1.11). Catalysed by acetylornithine/N-succinyldiaminopimelate aminotransferase: Mspyr1_28690.
5) N-Acetylornithine <=> L-Ornithine. N-Acetylornithine + L-Glutamate <=> L-Ornithine + N-Acetyl-L-glutamate (R02282, EC 2.3.1.35). Catalysed by glutamate N-acetyltransferase / amino-acid N-acetyltransferase: Mspyr1_28710.

## Reaction sequence 2
1) Ammonia => L-Glutamine. ATP + L-Glutamate + Ammonia <=> ADP + Orthophosphate + L-Glutamine (R00253, EC 6.3.1.2). Catalysed by glutamine synthetase: Mspyr1_34100, Mspyr1_20310, Mspyr1_26470, Mspyr1_22530, Mspyr1_22590, Mspyr1_48790.
2) L-Glutamine => Carbamoyl phosphate. 2 ATP + L-Glutamine + HCO3- + H2O <=> 2 ADP + Orthophosphate + L-Glutamate + Carbamoyl phosphate (R00575, EC 6.3.5.5). Catalysed by carbamoyl-phosphate synthase large subunit: Mspyr1_30840; carbamoyl-phosphate synthase small subunit: Mspyr1_30850.
3) Carbamoyl phosphate => L-Citrulline. Carbamoyl phosphate + L-Ornithine <=> Orthophosphate + L-Citrulline (R01398, EC 2.1.3.3). Catalysed by ornithine carbamoyltransferase: Mspyr1_28680.
4) L-Citrulline => N-(L-Arginino)succinate. ATP + L-Citrulline + L-Aspartate <=> AMP + Diphosphate + N-(L-Arginino)succinate (R01954, EC 6.3.4.5). Catalysed by argininosuccinate synthase: Mspyr1_28660.
5) N-(L-Arginino)succinate => L-Arginine. N-(L-Arginino)succinate <=> Fumarate + L-Arginine (R01086, EC 4.3.2.1). Catalysed by argininosuccinate lyase: Mspyr1_28650.
6) L-Arginine => CO2 + Ammonia. L-Arginine + 2 H2O <=> L-Ornithine + CO2 + 2 Ammonia (R13308, EC 3.5.3.27). Catalysed by arginine dihydrolase: Mspyr1_44880.

## Further reactions
- L-Glutamate <=> Ammonia. L-Glutamate + NAD+ + H2O <=> 2-Oxoglutarate + Ammonia + NADH + H+ (R00243, EC 1.4.1.2). Catalysed by glutamate dehydrogenase: Mspyr1_19990.
- L-Glutamate <=> Ammonia. L-Glutamate + NADP+ + H2O <=> 2-Oxoglutarate + Ammonia + NADPH + H+ (R00248, EC 1.4.1.4). Catalysed by glutamate dehydrogenase (NADP+): Mspyr1_13320.
- L-Arginine <=> L-Citrulline. L-Arginine + H2O <=> L-Citrulline + Ammonia (R00552, EC 3.5.3.6). Catalysed by arginine deiminase: Mspyr1_13250.
- L-Glutamine => Ammonia. L-Glutamine + H2O <=> L-Glutamate + Ammonia (R00256, EC 3.5.1.2). Catalysed by glutaminase: Mspyr1_17640; phosphoribosylformylglycinamidine synthase subunit PurQ / glutaminase: Mspyr1_10110.
- Urea => Ammonia + HCO3-. Urea + 2 H2O <=> HCO3- + 2 Ammonia (R13420, EC 3.5.1.5). Catalysed by urease subunit alpha: Mspyr1_26830, Mspyr1_10670; urease subunit beta: Mspyr1_26840; urease subunit gamma: Mspyr1_26850; urease subunit gamma/beta: Mspyr1_10680.
- 2-Oxoglutarate => L-Glutamate. L-Alanine + 2-Oxoglutarate <=> Pyruvate + L-Glutamate (R00258, EC 2.6.1.2). Catalysed by alanine-synthesizing transaminase: Mspyr1_04960.

This pathway is Arginine biosynthesis - Mycolicibacterium gilvum Spyr1.
KEGG pathway msp00220
Class: Metabolism > Amino acid metabolism

## Modules complete in this genome
- Ornithine biosynthesis, glutamate => ornithine (M00028)
- Arginine biosynthesis, ornithine => arginine (M00844)
- Ornithine-ammonia cycle (M00978)
